One subsystem of 374930.9 (emmamglass/PATHGENN), a genome-scale metabolic model of Haemophilus influenzae PittEE: 22 reactions and 22 genes.
The model file names no subsystems; reactions are grouped by the subsystem or pathway that their identifiers have in BiGG, VMH, KEGG or MetaCyc, so a group may be only a fragment of its pathway.
The model names genes by KEGG entries, such as sphm:G432_17560. These are probably homologs, not this organism's own genes.

1. R05614, EC 2.1.1.64
   2-Octaprenyl-3-methyl-5-hydroxy-6-methoxy-1,4-benzoquinone + S-Adenosyl-L-methionine <=> Ubiquinone-8 + S-Adenosyl-homocysteine + 3 H+  (cytosol)
   Genes: sphm:G432_17560 or anb:ANA_C12648

2. S-Adenosyl-L-Methionine:3-(All-Trans-Octaprenyl)Benzene-1,2-Diol 2-O-Methyltransferase, EC 2.1.1.222
   2-Octaprenyl-6-hydroxyphenol + S-Adenosyl-L-methionine <=> 2-Octaprenyl-6-methoxyphenol + S-Adenosyl-homocysteine + H+  (cytosol)
   Genes: sphm:G432_17560 or anb:ANA_C12648

3. S-Adenosyl-L-Methionine:3-Polyprenylcatechol 1-O-Methyltransferase;, EC 2.1.1.-, 2.1.1.222
   3-Polyprenylcatechol + S-Adenosyl-L-methionine <=> 2-Polyprenyl-6-methoxyphenol + S-Adenosyl-homocysteine + H+  (cytosol)
   Genes: sphm:G432_17560 or anb:ANA_C12648

4. R08781, EC 2.1.1.114, 2.1.1.64
   2-Polyprenyl-3-methyl-5-hydroxy-6-methoxy-1,4-benzoquinone + S-Adenosyl-L-methionine <=> S-Adenosyl-homocysteine + Q  (cytosol)
   Genes: sphm:G432_17560 or anb:ANA_C12648

5. R08774, EC 2.1.1.201
   2-Polyprenyl-6-methoxy-1,4-benzoquinone + S-Adenosyl-L-methionine <=> 2-Polyprenyl-3-methyl-6-methoxy-1,4-benzoquinone + S-Adenosyl-homocysteine + H+  (cytosol)
   Genes: asip:AQUSIP_07490

6. S-Adenosyl-L-Methione:Demethylmenaquinone Methyltransferase, EC 2.1.1.163
   2dmmq7 + S-Adenosyl-L-methionine <=> S-Adenosyl-homocysteine + H+ + mql7  (cytosol)
   Genes: asip:AQUSIP_07490

7. S-adenosyl-L-methione:demethylmenaquinol methyltransferase, EC 2.1.1.163
   Demethylmenaquinol + S-Adenosyl-L-methionine <=> S-Adenosyl-homocysteine + H+ + Menaquinol  (cytosol)
   Genes: asip:AQUSIP_07490

8. Nadh:Menaquinone Oxidoreductase, EC 1.6.5.2
   NADH + H+ + mql7 <=> NAD + Menaquinol  (cytosol)
   Genes: dgi:Desgi_2643 or hpr:PARA_05840 or esj:SJ05684_b55300 or hip:CGSHiEE_05300 or meth:MBMB1_1731

9. Menf, EC 5.4.4.2, 5.4.99.6
   Chorismate <=> Isochorismate  (cytosol)
   Genes: hic:NTHIC486_00704

10. Sephchc Synthase, EC 2.2.1.9
   2-Oxoglutarate + H+ + Isochorismate => 2-Succinyl-5-enolpyruvyl-6-hydroxy-3-cyclohexene-1-carboxylate + CO2  (cytosol)
   Genes: hip:CGSHiEE_01640

11. 5-Enolpyruvoyl-6-Hydroxy-2-Succinylcyclohex-3-Ene-1-Carboxylate Pyruvate-Lyase [(1R,6R)-6-Hydroxy-2-Succinylcyclohexa-2,4-Diene-1-Carboxylate-Forming], EC 4.2.99.20
   2-Succinyl-5-enolpyruvyl-6-hydroxy-3-cyclohexene-1-carboxylate => Pyruvate + SHCHC  (cytosol)
   Genes: hip:CGSHiEE_01645

12. (1R,6R)-6-hydroxy-2-succinylcyclohexa-2,4-diene-1-carboxylate hydrolyase (2-succinylbenzoate-forming), EC 4.2.1.113
   SHCHC => H2O + Succinylbenzoate  (cytosol)
   Genes: hik:HifGL_000594

13. O-Succinylbenzoate:CoA ligase (AMP-forming), EC 6.2.1.26
   Succinylbenzoate + ATP + CoA => Succinylbenzoyl-CoA + PPi + AMP + H+  (cytosol)
   Genes: hip:CGSHiEE_02280

14. Naphthoate Synthase, EC 4.1.3.36
   H+ + Succinylbenzoyl-CoA <=> H2O + 1,4-Dihydroxy-2-naphthoyl-CoA  (cytosol)
   Genes: hip:CGSHiEE_07120

15. 1,4-dihydroxy-2-naphthoyl-CoA hydrolase, EC 3.1.2.28
   1,4-Dihydroxy-2-naphthoyl-CoA + H2O => 1-4-Dihydroxy-2-naphthoate + CoA + H+  (cytosol)
   Genes: hit:NTHI1330

16. rxn04673, EC 2.5.1.-
   Phytyl diphosphate + 1-4-Dihydroxy-2-naphthoate => Demethylphylloquinone + CO2 + PPi + 2 H+  (cytosol)
   Genes: hip:CGSHiEE_00445

17. rxn04674, EC 2.1.1.163
   Demethylphylloquinone + S-Adenosyl-L-methionine => Vitamin K1 + S-Adenosyl-homocysteine + H+  (cytosol)
   Genes: asip:AQUSIP_07490

18. rxn03397_c, EC 2.1.1.201
   2-Octaprenyl-6-methoxy-1,4-benzoquinone + S-Adenosyl-L-methionine => 2-Octaprenyl-3-methyl-6-methoxy-1,4-benzoquinone + S-Adenosyl-homocysteine + H+  (cytosol)
   Genes: asip:AQUSIP_07490

19. Tyrosine Transaminase, EC 2.6.1.1, 2.6.1.5, 2.6.1.57
   L-Tyrosine + 2-Oxoglutarate <=> L-Glutamate + p-hydroxyphenylpyruvate  (cytosol)
   Genes: hip:CGSHiEE_00640 or hie:R2846_1176 or hit:NTHI1423 or hiz:R2866_1235

20. 4-Hydroxybenzoyl-CoA hydrolase, EC 3.1.2.23
   4-Hydroxybenzoyl-CoA + H2O => 4-Hydroxybenzoate + CoA + H+  (cytosol)
   Genes: cmai:BFX80_09195

21. RXN-2562, EC 2.1.1.95
   delta-Tocopherol + S-Adenosyl-L-methionine => beta-Tocopherol + S-Adenosyl-homocysteine + H+  (cytosol)
   Genes: rev:HUE57_04210

22. S-adenosyl-L-methionine:gamma-tocopherol 5-O-methyltransferase, EC 2.1.1.95
   gamma-Tocopherol + S-Adenosyl-L-methionine => Vitamin E + S-Adenosyl-homocysteine + H+  (cytosol)
   Genes: rev:HUE57_04210

Subsystem: Ubiquinone and other terpenoid-quinone biosynthesis